One subsystem of 861.5 (emmamglass/PATHGENN), a genome-scale metabolic model of Fusobacterium ulcerans: 11 reactions and 6 genes.
The model file names no subsystems; reactions are grouped by the subsystem or pathway that their identifiers have in BiGG, VMH, KEGG or MetaCyc, so a group may be only a fragment of its pathway.
Gene identifiers with a prefix, such as ful:C4N20_08245, appear to be sequence matches in KEGG and can belong to other species.

reaction | equation | compartment | EC | gene rule | PMID
O-Phospho-4-hydroxy-L-threonine phospho-lyase (adding water) | 4-(Phosphonooxy)-threonine + H2O → 4-Hydroxy-L-threonine + Phosphate | cytosol | 4.2.3.1 | ful:C4N20_08245 or ful:C4N20_14085 | -
2.7.1.35 (Plastidal) | Pyridoxol + ATP ⇌ Pyridoxine phosphate + ADP + H+ | cytosol | 2.7.1.-, 2.7.1.35 | ful:C4N20_11070 | -
1.4.3.5 (Plastidal) | O2 + Pyridoxine phosphate → Pyridoxal phosphate + H2O2 | cytosol | 1.4.3.5 | metz:METMT2_0748 | -
Rxnbwi-11.D | Pyridoxal + ATP ⇌ Pyridoxal phosphate + ADP + H+ | cytosol | 2.7.1.35 | ful:C4N20_11070 | -
2.7.1.35 (Plastidal) | PM + ATP ⇌ Pyridoxamine phosphate + ADP + H+ | cytosol | 2.7.1.35 | ful:C4N20_11070 | -
1.4.3.5 (Plastidal) | H2O + O2 + Pyridoxamine phosphate → NH3 + Pyridoxal phosphate + H2O2 | cytosol | 1.4.3.5 | metz:METMT2_0748 | -
Pyridoxine:oxygen oxidoreductase (deaminating) | O2 + Pyridoxol → H2O2 + Pyridoxal | cytosol | 1.1.3.12, 1.4.3.5 | metz:METMT2_0748 | -
PYRIDOXINE-4-DEHYDROGENASE-RXN | NADP + Pyridoxol ⇌ NADPH + H+ + Pyridoxal | cytosol | 1.1.1.65 | bur:Bcep18194_B2855 | -
Pyridoxamine:oxygen oxidoreductase (deaminating) | PM + H2O + O2 → NH3 + H2O2 + Pyridoxal | cytosol | 1.4.3.5 | metz:METMT2_0748 | -
NAD-dependent threonine 4-phosphate dehydrogenase | NAD + 4-(Phosphonooxy)-threonine ⇌ 2-Amino-3-oxo-4-phosphonooxybutyrate + NADH + H+ | cytosol | 1.1.1.262 | rhk:Kim5_PC00514 | -
rxn05116 | H+ + 2-Amino-3-oxo-4-phosphonooxybutyrate → 3-Amino-2-oxopropyl phosphate + CO2 | cytosol | - | rhk:Kim5_PC00514 | -

Subsystem: Vitamin B6 metabolism